# Cardiolipin Biosynthesis CL(i-12:0/a-13:0/a-15:0/i-21:0) (SMP0049497, PW050405)

Organism: Homo sapiens
Category: Disease

## Summary
Cardiolipin (CL) is an important component of the inner mitochondrial membrane where it constitutes about 20% of the total lipid composition. It is essential for the optimal function of numerous enzymes that are involved in mitochondrial energy metabolism. (Wikipedia) Cardiolipin biosynthesis occurs mainly in the mitochondria, but there also exists an alternative synthesis route for CDP-diacylglycerol that takes place in the endoplasmic reticulum. This second route may supplement this pathway. All membrane-localized enzymes are coloured dark green in the image. First, dihydroxyacetone phosphate (or glycerone phosphate) from glycolysis is used by the cytosolic enzyme glycerol-3-phosphate dehydrogenase [NAD(+)] to synthesize sn-glycerol 3-phosphate. Second, the mitochondrial outer membrane enzyme glycerol-3-phosphate acyltransferase esterifies an acyl-group to the sn-1 position of sn-glycerol 3-phosphate to form 1-acyl-sn-glycerol 3-phosphate (lysophosphatidic acid or LPA). Third, the enzyme 1-acyl-sn-glycerol-3-phosphate acyltransferase converts LPA into phosphatidic acid (PA or 1,2-diacyl-sn-glycerol 3-phosphate) by esterifying an acyl-group to the sn-2 position of the glycerol backbone. PA is then transferred to the inner mitochondrial membrane to continue cardiolipin synthesis. Fourth, magnesium-dependent phosphatidate cytidylyltransferase catalyzes the conversion of PA into CDP-diacylglycerol. Fifth, CDP-diacylglycerol--glycerol-3-phosphate 3-phosphatidyltransferase synthesizes phosphatidylglycerophosphate (PGP). Sixth, phosphatidylglycerophosphatase and protein-tyrosine phosphatase dephosphorylates PGP to form phosphatidylglycerol (PG). Last, cardiolipin synthase catalyzes the synthesis of cardiolipin by transferring a phosphatidyl group from a second CDP-diacylglycerol to PG. It requires a divalent metal cation cofactor. Newly synthesized cardiolipins undergo remodeling, a process carried out by the enzyme tafazzin. A mutated tafazzin gene disrupts this post-synthetic remodeling and causes Barth syndrome (BTHS), an X-linked human disease (PMID: 16973164). BTHS patients seem to lack acyl specificity and consequently, many potential cardiolipin species can exist (PMID: 16226238).

## Reactions and transport
1. NADH + Dihydroxyacetone phosphate + Hydrogen Ion => NAD + Glycerol 3-phosphate; enzyme: Glycerol-3-phosphate dehydrogenase [NAD(+)], cytoplasmic (GPD1)
2. Isododecanoyl-CoA + Glycerol 3-phosphate => Coenzyme A + LPA(i-12:0/0:0); enzyme: Glycerol-3-phosphate acyltransferase 1, mitochondrial (GPAM)
3. LPA(i-12:0/0:0) + Anteisotridecanoyl-CoA => Coenzyme A + PA(i-12:0/a-13:0); enzyme: 1-acyl-sn-glycerol-3-phosphate acyltransferase epsilon (AGPAT5)
4. Cytidine triphosphate + PA(i-12:0/a-13:0) => CDP-DG(i-12:0/a-13:0) + Pyrophosphate; enzyme: Phosphatidate cytidylyltransferase 2 (CDS2); EC 2.7.7.41
5. CDP-DG(i-12:0/a-13:0) + Glycerol 3-phosphate => Cytidine monophosphate + PGP(i-12:0/a-13:0); enzyme: CDP-diacylglycerol--glycerol-3-phosphate 3-phosphatidyltransferase, mitochondrial (PGS1); EC 2.7.8.5
6. Water + PGP(i-12:0/a-13:0) => PG(i-12:0/a-13:0) + Phosphate; enzyme: Phosphatidylglycerophosphatase and protein-tyrosine phosphatase 1 (PTPMT1)
7. CDP-DG(a-15:0/i-21:0) + PG(i-12:0/a-13:0) => Cytidine monophosphate + CL(i-12:0/a-13:0/a-15:0/i-21:0); enzyme: Cardiolipin synthase (CRLS1)

## Linked pathways
Glycolysis via Dihydroxyacetone phosphate

## Proteins
Phosphatidate cytidylyltransferase 2 (CDS2, O95674); Cardiolipin synthase (CRLS1, Q9UJA2); CDP-diacylglycerol--glycerol-3-phosphate 3-phosphatidyltransferase, mitochondrial (PGS1, Q32NB8); Glycerol-3-phosphate acyltransferase 1, mitochondrial (GPAM, Q9HCL2); Glycerol-3-phosphate dehydrogenase [NAD(+)], cytoplasmic (GPD1, P21695); Phosphatidylglycerophosphatase and protein-tyrosine phosphatase 1 (PTPMT1, Q8WUK0); 1-acyl-sn-glycerol-3-phosphate acyltransferase epsilon (AGPAT5, Q9NUQ2)

## Metabolites
Anteisotridecanoyl-CoA; CDP-DG(a-15:0/i-21:0); CDP-DG(i-12:0/a-13:0); CL(i-12:0/a-13:0/a-15:0/i-21:0); Coenzyme A; Cytidine monophosphate; Cytidine triphosphate; Dihydroxyacetone phosphate; Glycerol 3-phosphate; Hydrogen Ion; Isododecanoyl-CoA; LPA(i-12:0/0:0); NAD; NADH; PA(i-12:0/a-13:0); PG(i-12:0/a-13:0); PGP(i-12:0/a-13:0); Phosphate; Pyrophosphate; Water

## References
PMID 16678169, PMID 21173190, PMID 22409430, PMID 18238778, PMID 16460752, PMID 24549054, PMID 7772607, PMID 14702039, PMID 17974005